De Novo Triacylglycerol Biosynthesis TG(24:0/14:0/20:3(8Z,11Z,14Z)) (SMP0036968, PW037870)

Organism: Homo sapiens
Category: Metabolic

Reactions:
1. NADH + Dihydroxyacetone phosphate + Hydrogen Ion => NAD + Glycerol 3-phosphate; catalysed by Glycerol-3-phosphate dehydrogenase [NAD(+)], cytoplasmic (GPD1)
2. Tetracosanoyl-CoA + Glycerol 3-phosphate => Coenzyme A + LPA(24:0/0:0); catalysed by Glycerol-3-phosphate acyltransferase 1, mitochondrial (GPAM)
3. LPA(24:0/0:0) + Tetradecanoyl-CoA => Coenzyme A + PA(24:0/14:0); catalysed by 1-acyl-sn-glycerol-3-phosphate acyltransferase alpha (AGPAT1)
4. Water + PA(24:0/14:0) => DG(24:0/14:0/0:0) + Phosphate; catalysed by Phosphatidate phosphatase LPIN1 (LPIN1)
5. Dihomo-gamma-Linolenoyl-CoA + DG(24:0/14:0/0:0) => Coenzyme A + TG(24:0/14:0/20:3(8Z,11Z,14Z)); catalysed by Diacylglycerol O-acyltransferase 1 (DGAT1)

Linked pathways:
Glycolysis via Dihydroxyacetone phosphate

Proteins:
Glycerol-3-phosphate acyltransferase 1, mitochondrial (GPAM, Q9HCL2); Glycerol-3-phosphate dehydrogenase [NAD(+)], cytoplasmic (GPD1, P21695); 1-acyl-sn-glycerol-3-phosphate acyltransferase alpha (AGPAT1, Q99943); Diacylglycerol O-acyltransferase 1 (DGAT1, O75907); Phosphatidate phosphatase LPIN1 (LPIN1, Q14693)

Metabolites:
Coenzyme A; DG(24:0/14:0/0:0); Dihomo-gamma-Linolenoyl-CoA; Dihydroxyacetone phosphate; Glycerol 3-phosphate; Hydrogen Ion; LPA(24:0/0:0); NAD; NADH; PA(24:0/14:0); Phosphate; TG(24:0/14:0/20:3(8Z,11Z,14Z)); Tetracosanoyl-CoA; Tetradecanoyl-CoA; Water

Summary:
A triglyceride (TG, triacylglycerol, TAG, or triacylglyceride) is an ester derived from glycerol and three fatty acids. Triglycerides are the main constituents of body fat in humans and other animals, as well as vegetable fat. They are also present in the blood to enable the bidirectional transference of adipose fat and blood glucose from the liver, and are a major component of human skin oils. (Wikipedia) De novo biosynthesis of triglycerides is also known as the phosphatidic acid pathway, and it is mainly associated with the liver and adipose tissue. All membrane-localized enzymes are coloured dark green in the image. First, dihydroxyacetone phosphate (or glycerone phosphate) from glycolysis is used by the cytosolic enzyme glycerol-3-phosphate dehydrogenase [NAD(+)] to synthesize sn-glycerol 3-phosphate. Second, the mitochondrial outer membrane enzyme glycerol-3-phosphate acyltransferase esterifies an acyl-group to the sn-1 position of sn-glycerol 3-phosphate to form 1-acyl-sn-glycerol 3-phosphate (lysophosphatidic acid or LPA). The next three steps are localized to the endoplasmic reticulum membrane. The enzyme 1-acyl-sn-glycerol-3-phosphate acyltransferase converts LPA into phosphatidic acid (1,2-diacyl-sn-glycerol 3-phosphate) by esterifying an acyl-group to the sn-2 position of the glycerol backbone. Next, magnesium-dependent phosphatidate phosphatase catalyzes the conversion of phosphatidic acid into diacylglycerol. Last, the enzyme diacylglycerol O-acyltransferase synthesizes triacylglycerol from diacylglycerol and a fatty acyl-CoA.

References:
PMID 18238778, PMID 21873652, PMID 16214399, PMID 8944226, PMID 24549054, PMID 7772607, PMID 14702039, PMID 17974005